Pathway: Galactose metabolism - Listeria monocytogenes serotype 7 SLCC2482
KEGG pathway lmz00052
Organism: Listeria monocytogenes serotype 7 SLCC2482 (Prokaryotes > Bacteria > Bacilli > Listeria)
Genes are placed on KEGG's reference pathway by orthology. The organism may not use every step.
Class: Metabolism > Carbohydrate metabolism

## Galactose degradation, Leloir pathway, galactose => alpha-D-glucose-1P (module M00632, partly present)
(1) D-Galactose <=> alpha-D-Galactose (R10619, EC 5.1.3.3). Catalysed by aldose 1-epimerase: mro (LMOSLCC2482_2479).
(2) alpha-D-Galactose => alpha-D-Galactose 1-phosphate. Reaction R01092. No gene is listed for this step.
(3) alpha-D-Galactose 1-phosphate + UDP-glucose <=> UDP-alpha-D-galactose + D-Glucose 1-phosphate. Reaction R00955. No gene is listed for this step.
(4) UDP-alpha-D-galactose <=> UDP-glucose. UDP-glucose <=> UDP-alpha-D-galactose (R00291, EC 5.1.3.2). Catalysed by UDP-glucose 4-epimerase: galE (LMOSLCC2482_2480).

## Further reactions
- D-Tagatose 6-phosphate <=> D-Tagatose 1,6-bisphosphate. D-Tagatose 6-phosphate + ATP <=> D-Tagatose 1,6-bisphosphate + ADP (R03236, EC 2.7.1.11). Catalysed by 6-phosphofructokinase 1: pfk (LMOSLCC2482_1628).
- D-Tagatose 1,6-bisphosphate <=> Glycerone phosphate + D-Glyceraldehyde 3-phosphate (R01069, EC 4.1.2.40). Catalysed by tagatose 1,6-diphosphate aldolase: lacD (LMOSLCC2482_0541).
- D-Tagatose 6-phosphate <=> D-Tagatose 1,6-bisphosphate. CTP + D-Tagatose 6-phosphate <=> CDP + D-Tagatose 1,6-bisphosphate (R03237, EC 2.7.1.11). Catalysed by 6-phosphofructokinase 1: pfk.
- D-Tagatose 6-phosphate <=> D-Tagatose 1,6-bisphosphate. UTP + D-Tagatose 6-phosphate <=> UDP + D-Tagatose 1,6-bisphosphate (R03238, EC 2.7.1.11). Catalysed by 6-phosphofructokinase 1: pfk.
- D-Tagatose 6-phosphate <=> D-Tagatose 1,6-bisphosphate. ITP + D-Tagatose 6-phosphate <=> IDP + D-Tagatose 1,6-bisphosphate (R03239, EC 2.7.1.11). Catalysed by 6-phosphofructokinase 1: pfk.
- Galactitol => Galactitol 1-phosphate. Galactitol + Protein N(pi)-phospho-L-histidine <=> Galactitol 1-phosphate + Protein histidine (R05570, EC 2.7.1.200). Catalysed by galactitol PTS system EIIA component: LMOSLCC2482_0499, LMOSLCC2482_2159, LMOSLCC2482_2686; galactitol PTS system EIIB component: LMOSLCC2482_0503, LMOSLCC2482_2158, LMOSLCC2482_2685; galactitol PTS system EIIC component: LMOSLCC2482_0504, LMOSLCC2482_2157, LMOSLCC2482_2684.
- alpha-D-Glucose <=> alpha-D-Glucose 6-phosphate. ATP + alpha-D-Glucose <=> ADP + alpha-D-Glucose 6-phosphate (R01786, EC 2.7.1.2). Catalysed by glucokinase: glcK (LMOSLCC2482_1391).
- Sucrose => D-Glucose + D-Fructose. Sucrose + H2O <=> D-Fructose + D-Glucose (R00801, EC 3.2.1.10, 3.2.1.20). Catalysed by oligo-1,6-glucosidase: malL-1 (LMOSLCC2482_0184), malL-2 (LMOSLCC2482_0257); alpha-glucosidase: LMOSLCC2482_0183.
- D-Glucose 1-phosphate <=> UDP-glucose. UTP + D-Glucose 1-phosphate <=> Diphosphate + UDP-glucose (R00289, EC 2.7.7.9). Catalysed by UTP--glucose-1-phosphate uridylyltransferase: galU (LMOSLCC2482_1121).
- D-Glucose 1-phosphate <=> alpha-D-Glucose 6-phosphate (R00959, EC 5.4.2.2). Catalysed by phosphoglucomutase: LMOSLCC2482_2478.
